Organism: Caenorhabditis elegans
Category: Metabolic

## Reactions
1. NADH + Dihydroxyacetone phosphate + Hydrogen Ion => NAD + Glycerol 3-phosphate; catalysed by Glycerol-3-phosphate dehydrogenase [NAD(+)], cytoplasmic (gpdh-2)
2. Glycerol 3-phosphate + cis-Vaccenoyl-CoA => Coenzyme A + LPA(18:1(11Z)/0:0); catalysed by Probable glycerol-3-phosphate acyltransferase, mitochondrial (acl-6)
3. Transport: LPA(18:1(11Z)/0:0) [Mitochondrial Outer Membrane] => LPA(18:1(11Z)/0:0) [Endoplasmic Reticulum Membrane]
4. LPA(18:1(11Z)/0:0) + cis-Vaccenoyl-CoA => Coenzyme A + PA(18:1(11Z)/18:1(11Z)); catalysed by Putative 1-acyl-sn-glycerol-3-phosphate acyltransferase acl-1 (acl-1)
5. Water + PA(18:1(11Z)/18:1(11Z)) => Phosphate + DG(18:1(11Z)/18:1(11Z)/0:0); catalysed by LiPIN (Mammalian lipodystrophy associated) homolog (lpin-1)
6. Linoleoyl-CoA + DG(18:1(11Z)/18:1(11Z)/0:0) => Coenzyme A + TG(18:1(11Z)/18:1(11Z)/18:2(9Z,12Z)); catalysed by O-acyltransferase (mboa-2)

## Linked pathways
Glycolysis via Dihydroxyacetone phosphate

## Proteins
Probable glycerol-3-phosphate dehydrogenase 2 (gpdh-2, P34517); O-acyltransferase (mboa-2, Q9NCE1); LiPIN (Mammalian lipodystrophy associated) homolog (lpin-1, Q9XXT5); Putative 1-acyl-sn-glycerol-3-phosphate acyltransferase acl-1 (acl-1, Q93841); Probable glycerol-3-phosphate acyltransferase, mitochondrial (acl-6, Q22949)

## Metabolites
Coenzyme A; DG(18:1(11Z)/18:1(11Z)/0:0); Dihydroxyacetone phosphate; Glycerol 3-phosphate; Hydrogen Ion; LPA(18:1(11Z)/0:0); Linoleoyl-CoA; NAD; NADH; PA(18:1(11Z)/18:1(11Z)); Phosphate; TG(18:1(11Z)/18:1(11Z)/18:2(9Z,12Z)); Water; cis-Vaccenoyl-CoA

## Summary
A triglyceride (TG, triacylglycerol, TAG, or triacylglyceride) is an ester derived from glycerol and three fatty acids. Triglycerides are the main constituents of body fat in humans and other animals, as well as vegetable fat (Wikipedia). De novo biosynthesis of triglycerides is also known as the phosphatidic acid pathway. All membrane-localized enzymes are coloured dark green in the image. First, dihydroxyacetone phosphate (or glycerone phosphate) from glycolysis is used by the cytoplasmic enzyme glycerol-3-phosphate dehydrogenase [NAD(+)] to synthesize sn-glycerol 3-phosphate. Second, the mitochondrial outer membrane enzyme glycerol-3-phosphate acyltransferase esterifies an acyl-group to the sn-1 position of sn-glycerol 3-phosphate to form 1-acyl-sn-glycerol 3-phosphate (lysophosphatidic acid or LPA). The next three steps are localized to the endoplasmic reticulum membrane. The enzyme 1-acyl-sn-glycerol-3-phosphate acyltransferase converts LPA into phosphatidic acid (1,2-diacyl-sn-glycerol 3-phosphate) by esterifying an acyl-group to the sn-2 position of the glycerol backbone. Next, phosphatidate phosphatase catalyzes the conversion of phosphatidic acid into diacylglycerol. Last, the enzyme diacylglycerol O-acyltransferase synthesizes triacylglycerol from diacylglycerol and a fatty acyl-CoA.

## References
PMID 8944226, PMID 28978773, PMID 26121959

Pathway: De Novo Triacylglycerol Biosynthesis TG(18:1(11Z)/18:1(11Z)/18:2(9Z,12Z)) (SMP0086185, PW087204)